One subsystem of E. coli iJR904 (bioasp/meneco-pp), a genome-scale metabolic model of an organism or community that the file does not name: 3 reactions.
The model file names no subsystems; reactions are grouped by the subsystem or pathway that their identifiers have in BiGG, VMH, KEGG or MetaCyc, so a group may be only a fragment of its pathway.

- 2 Glyoxylate + H+ → CO2 + 2-Hydroxy-3-oxopropanoate in the cytosol. Glyoxalate carboligase (EC 4.1.1.47), no gene assigned.
- Glyoxylate + H+ + NADH → NAD+ + Glycolate C2H3O3 in the cytosol. Glycolate dehydrogenase (NAD) (EC 1.1.1.26, 1.1.1.29, 1.1.1.79), no gene assigned.
- Glyoxylate + H+ + NADPH → NADP+ + Glycolate C2H3O3 in the cytosol. Glycolate dehydrogenase (NADP) (EC 1.1.1.79), no gene assigned.

Subsystem: Glyoxylate Metabolism